Peroxisome - Marinobacter sp. RI1
KEGG pathway mrx04146
Organism: Marinobacter sp. RI1 (Prokaryotes > Bacteria > other Gammaproteobacteria > Marinobacter)
The steps and any description are KEGG's general ones. This genome's genes are matched to them by orthology.
Only part of this genome's gene assignments is listed here.
Class: Cellular Processes > Transport and catabolism

Genes:
- MspRI1_29230: hydroxymethylglutaryl-CoA lyase [K01640; EC 4.1.3.4]
- MspRI1_20450: AMP-binding protein [K01897; EC 6.2.1.3]
- MspRI1_30610: hypothetical protein [K03426; EC 3.6.1.22]
- sodB (MspRI1_28020): superoxide dismutase, Fe-Mn family [K04564; EC 1.15.1.1]
